buteonis_gcf (tomstoten/bionetwork_project): Sulfur metabolism
Organism: an organism or community that the file does not name
4 reactions.
The model file names no subsystems; reactions are grouped by the subsystem or pathway that their identifiers have in BiGG, VMH, KEGG or MetaCyc, so a group may be only a fragment of its pathway.

1. Trithionate thiosulfohydrolase, EC 3.12.1.1
   Trithionate + H2O -> Sulfate + H2S2O3 + H+  (cytosol)

2. rxn40040_c
   5 H2O + 8 Cytochrome c3+ + H2S2O3 <-> 2 Sulfate + 11 H+ + 8 Cytochrome c2+  (cytosol)

3. Trithionate: (acceptor) oxidoreductase, EC 1.8.99.3
   A + 3 H2O + Trithionate <-> AH2 + 3 Sulfite  (cytosol)

4. sulfite reductase (NADH)
   Sulfite + 3 NADH + 3 H+ <-> 3 H2O + 3 NAD + H2S  (cytosol)